De Novo Triacylglycerol Biosynthesis TG(14:0/16:1(9Z)/24:1(15Z)) (SMP0072786, PW073802)

Organism: Bos taurus
Category: Metabolic

Summary:
A triglyceride (TG, triacylglycerol, TAG, or triacylglyceride) is an ester derived from glycerol and three fatty acids. Triglycerides are the main constituents of body fat in humans and other animals, as well as vegetable fat. They are also present in the blood to enable the bidirectional transference of adipose fat and blood glucose from the liver, and are a major component of human skin oils (Wikipedia). De novo biosynthesis of triglycerides is also known as the phosphatidic acid pathway, and it is mainly associated with the liver and adipose tissue. All membrane-localized enzymes are coloured dark green in the image. First, dihydroxyacetone phosphate (or glycerone phosphate) from glycolysis is used by the cytosolic enzyme glycerol-3-phosphate dehydrogenase [NAD(+)] to synthesize sn-glycerol 3-phosphate. Second, the mitochondrial outer membrane enzyme glycerol-3-phosphate acyltransferase esterifies an acyl-group to the sn-1 position of sn-glycerol 3-phosphate to form 1-acyl-sn-glycerol 3-phosphate (lysophosphatidic acid or LPA). The next three steps are localized to the endoplasmic reticulum membrane. The enzyme 1-acyl-sn-glycerol-3-phosphate acyltransferase converts LPA into phosphatidic acid (1,2-diacyl-sn-glycerol 3-phosphate) by esterifying an acyl-group to the sn-2 position of the glycerol backbone. Next, magnesium-dependent phosphatidate phosphatase catalyzes the conversion of phosphatidic acid into diacylglycerol. Last, the enzyme diacylglycerol O-acyltransferase synthesizes triacylglycerol from diacylglycerol and a fatty acyl-CoA.

Reactions and transport:
1. NADH + Dihydroxyacetone phosphate + Hydrogen Ion => NAD + Glycerol 3-phosphate; catalyst: Glycerol-3-phosphate dehydrogenase [NAD(+)], cytoplasmic (GPD1)
2. Tetradecanoyl-CoA + Glycerol 3-phosphate => Coenzyme A + LPA(14:0/0:0); catalyst: Dihydroxyacetone phosphate acyltransferase (GNPAT)
3. Transport: LPA(14:0/0:0) [Mitochondrial Outer Membrane] => LPA(14:0/0:0) [Endoplasmic Reticulum Membrane]
4. LPA(14:0/0:0) + Palmitoleyl-CoA => Coenzyme A + PA(14:0/16:1(9Z)); catalyst: 1-acyl-sn-glycerol-3-phosphate acyltransferase alpha (AGPAT1)
5. Water + PA(14:0/16:1(9Z)) => DG(14:0/16:1(9Z)/0:0) + Phosphate; catalyst: Lipin 1 (LPIN1)
6. Nervonoyl-CoA + DG(14:0/16:1(9Z)/0:0) => Coenzyme A + TG(14:0/16:1(9Z)/24:1(15Z)); catalyst: Diacylglycerol O-acyltransferase 1 (DGAT1)

Linked pathways:
Glycolysis via Dihydroxyacetone phosphate

Proteins:
Glycerol-3-phosphate dehydrogenase [NAD(+)], cytoplasmic (GPD1, Q5EA88); Dihydroxyacetone phosphate acyltransferase (GNPAT, A4IF87); Lipin 1 (LPIN1, E1BPE8); Diacylglycerol O-acyltransferase 1 (DGAT1, Q8MK44); 1-acyl-sn-glycerol-3-phosphate acyltransferase alpha (AGPAT1, Q95JH2)

Metabolites:
Coenzyme A; DG(14:0/16:1(9Z)/0:0); Dihydroxyacetone phosphate; Glycerol 3-phosphate; Hydrogen Ion; LPA(14:0/0:0); NAD; NADH; Nervonoyl-CoA; PA(14:0/16:1(9Z)); Palmitoleyl-CoA; Phosphate; TG(14:0/16:1(9Z)/24:1(15Z)); Tetradecanoyl-CoA; Water